Pathway: Sulfur cycle - Bacillus paralicheniformis
KEGG pathway blh01320
Organism: Bacillus paralicheniformis (Prokaryotes > Bacteria > Bacilli > Bacillus)
Projected from a reference pathway through KEGG orthologs, so not all of it need apply to this organism.
Class: Pathway map

Assimilatory sulfate reduction, sulfate => H2S (module M00176, complete in this genome)
Step 1: Sulfate => Adenylyl sulfate. ATP + Sulfate <=> Diphosphate + Adenylyl sulfate (R00529, EC 2.7.7.4). Catalysed by sulfate adenylyltransferase: sat (BaLi_c18130).
Step 2: Adenylyl sulfate => 3'-Phosphoadenylyl sulfate. ATP + Adenylyl sulfate <=> ADP + 3'-Phosphoadenylyl sulfate (R00509, EC 2.7.1.25). Catalysed by adenylylsulfate kinase: cysC (BaLi_c18140).
Step 3: 3'-Phosphoadenylyl sulfate => Sulfite. Thioredoxin + 3'-Phosphoadenylyl sulfate <=> Thioredoxin disulfide + Sulfite + Adenosine 3',5'-bisphosphate (R02021, EC 1.8.4.8). Catalysed by phosphoadenosine phosphosulfate reductase: cysH (BaLi_c18110), yitB (BaLi_c22290).
Step 4: Sulfite => Hydrogen sulfide. Hydrogen sulfide + 3 NADP+ + 3 H2O <=> Sulfite + 3 NADPH + 3 H+ (R00858, EC 1.8.1.2). Catalysed by sulfite reductase (NADPH) flavoprotein alpha-component: cysJ (BaLi_c14470); sulfite reductase (NADPH) hemoprotein beta-component: cysI (BaLi_c14480).

Further reactions
* Hydrogen sulfide => L-Cysteine. O-Acetyl-L-serine + Hydrogen sulfide <=> L-Cysteine + Acetate (R00897, EC 2.5.1.47). Catalysed by cysteine synthase: cysK (BaLi_c00900), ytkP (BaLi_c32180).

Modules complete in this genome
* Cysteine biosynthesis, serine => cysteine (M00021)
* Assimilatory sulfate reduction, sulfate => H2S (M00176)
